AGORA2 Helicobacter pylori Hp M5, a genome-scale metabolic model of Helicobacter pylori Hp M5: subsystems with one or two reactions
Reactions are grouped by the subsystem they have in other AGORA2 strains.

- 2-Dehydro-3-deoxy-L-pentonate => 2,5-Dioxopentanoate + H2O in the cytoplasm. 2-Dehydro-3-deoxy-L-arabinonate hydro-lyase (EC 4.2.1.43), encoded by AYS29_RS01280 or WP_000659892.1.
- L-gulono-1,4-lactone + H2O <=> L-gulonate + H+ in the cytoplasm. L-Gulono-1,4-lactone lactonohydrolase, encoded by WP_000174026.1.
Subsystem: Ascorbate and aldarate metabolism

- 2-Hydroxymuconate <=> 4-Oxalocrotonate in the cytoplasm. 4-oxalocrotonate tautomerase (EC 5.3.2.6), encoded by AYS29_RS05990.
Subsystem: Benzoate degradation

- 2-Oxoglutarate + H+ + NADH <=> 2-hydroxyglutarate + NAD+ in the cytoplasm. 2-hydroxyglutarate dehydrogenase (EC 1.1.99.2), encoded by WP_000285087.1 or AYS29_RS01540.
Subsystem: Butanoate metabolism

- ATP + Dimethylallyl diphosphate + H+ <=> Isopentenyladenosine-5-triphosphate + Diphosphate in the cytoplasm. 2-Isopentenyl-diphosphate:ATP delta2-isopentenyltransferase, encoded by AYS29_RS06940 or WP_000636105.1.
- ADP + Dimethylallyl diphosphate + H+ <=> Isopnetenyladenosine-5-diphosphate + Diphosphate in the cytoplasm. 2-Isopentenyl-diphosphate:ADP delta2-isopentenyltransferase, encoded by AYS29_RS06940 or WP_000636105.1.
Subsystem: Zeatin biosynthesis

- 3-hydroxypropanoyl-CoA(4-) <=> H2O + acryloyl-CoA(4-) in the cytoplasm. 3-Hydroxypropionyl-CoA hydro-lyase, encoded by AYS29_RS03415 or WP_001124019.1.
Subsystem: Carbon fixation pathways in prokaryotes

- 4-hydroxybenzoate + H+ <=> CO2 + Phenol in the cytoplasm. 4 hydroxybenzoate carboxy lyase phenol forming, encoded by WP_000226171.1.
- Benzamide + H2O => benzoate + Ammonium in the cytoplasm. Acylamide aminohydrolase (EC 3.5.1.4), encoded by AYS29_RS02490.
Subsystem: Aminobenzoate degradation

- Apigenin 7-O-beta-D-glucoside + UDP-apiose <=> Apigenin 7-O-[beta-D-apiosyl-(1->2)-beta-D-glucoside] + H+ + UDP in the cytoplasm. UDP-apiose:apigenin 7-O-beta-D-glucoside 2-O-beta-D-apiofuranosyltransferase, encoded by AYS29_RS02425.
Subsystem: Plant polysaccharide degradation

- Acetyl-CoA + cortisol <=> CoA + Hydrocortisone acetate in the cytoplasm. Acetyl-CoA:cortisol O-acetyltransferase, encoded by WP_000886309.1.
Subsystem: Steroid metabolism

- Adenine + 5-Phospho-alpha-D-ribose 1-diphosphate => AMP + Diphosphate in the cytoplasm. Adenine Phosphoribosyltransferase (EC 2.4.2.7, 2.4.2.8), encoded by AYS29_RS04240 or WP_001006098.1.
- Guanine + 5-Phospho-alpha-D-ribose 1-diphosphate => GMP + Diphosphate in the cytoplasm. Guanine Phosphoribosyltransferase (EC 2.4.2.22, 2.4.2.7, 2.4.2.8), encoded by AYS29_RS05050.
Subsystem: Nucleotide salvage pathway

- Biuret + H2O <=> Allophanate + Ammonium in the cytoplasm. biuret amidohydrolase, encoded by AYS29_RS05350 or WP_001185853.1.
- Biuret + H2O + H+ <=> CO2 + Ammonium + Urea in the cytoplasm. Biuret amidohydrolase, encoded by WP_001185853.1 or AYS29_RS05350.
Subsystem: Atrazine degradation

- Benzamide [extracellular] <=> Benzamide [periplasm]. Benzamide diffusion extracellular to periplasm, no gene assigned.
Subsystem: Transport, extracellular

- (3S)-Citryl-CoA <=> Acetyl-CoA + H+ + Oxaloacetate in the cytoplasm. (3S)-citryl-CoA oxaloacetate-lyase (acetyl-CoA-forming), encoded by AYS29_RS02485 or WP_000208866.1.
Subsystem: C5-branched dibasic acid metabolism

- 2 Ferrocytochrome C + Hydrogen peroxide + 2 H+ => 2 Ferricytochrome c + 2 H2O in the cytoplasm. Cytochrome c peroxidase (EC 1.11.1.5), encoded by WP_000881264.1.
- H2O + Diphosphate => H+ + 2 phosphate in the cytoplasm. Inorganic Diphosphatase (EC 3.6.1.1), encoded by AYS29_RS04490 or WP_001047386.1.
Subsystem: Oxidative phosphorylation

- (R)-5-Diphosphomevalonate + ATP => ADP + CO2 + Isopentenyl diphosphate + phosphate in the cytoplasm. Diphosphomevalonate Decarboxylase, Cytosol, encoded by WP_001879169.1.
- Farnesyl diphosphate <=> alpha-Farnesene + Diphosphate in the cytoplasm. (2E,6E)-farnesyl-diphosphate diphosphate-lyase(alpha-farnesene-forming), encoded by AYS29_RS04720 or WP_001094018.1.
Subsystem: Squalene and cholesterol synthesis

- L-Glutamyl-tRNA(Glu) + H+ + NADPH => L-Glutamate 1-semialdehyde + NADP+ + tRNA (Glu) in the cytoplasm. glutamyl-tRNA reductase (EC 1.2.1.70), encoded by AYS29_RS02215 or WP_000418394.1.
- ATP + L-glutamate + tRNA (Glu) => AMP + L-Glutamyl-tRNA(Glu) + Diphosphate in the cytoplasm. Glutamyl-tRNA synthetase (EC 6.1.1.17), encoded by AYS29_RS03255.
Subsystem: tRNA Charging

- glycolate + O2 => glyoxylate + Hydrogen peroxide in the cytoplasm. Glycolate oxidase (EC 1.1.3.15), encoded by AYS29_RS03920.
- O2 + (S)-2-Hydroxy acid <=> 2-Oxocarboxylate + Hydrogen peroxide in the cytoplasm. (S)-2-Hydroxy-acid:oxygen 2-oxidoreductase, encoded by AYS29_RS03920.
Subsystem: Glyoxylate and dicarboxylate metabolism

- H2O + NAD+ + trans-Citral <=> Geranic acid + 2 H+ + NADH in the cytoplasm. geranial:NAD+ oxidoreductase, encoded by AYS29_RS06710 or WP_000860875.1.
Subsystem: Geraniol degradation

- H2O + sphingomyelin betaine => choline phosphate(1-) + N-acylsphingosine + H+ in the cytoplasm. Sphingomyelin Phosphodiesterase (EC 3.1.4.12), encoded by WP_000733546.1 or AYS29_RS01580.
Subsystem: Sphingolipid metabolism

- H2O + selenomethionine <=> 2-Oxobutanoate + Methaneselenol + Ammonium in the cytoplasm. Cystathionine Gamma-Lyase (EC 4.4.1.1), encoded by 992121.3.339.peg.
- Selenohomocysteine + L-serine => H2O + Selenocystathionine in the cytoplasm. Selanocystathionine Beta-Synthase (EC 4.2.1.22), encoded by AYS29_RS01595.
Subsystem: Selenoamino acid metabolism

- H2O + Indole-3-acetamide => indole-3-acetate + Ammonium in the cytoplasm. iad[c] amidohydrolase (EC 3.5.1.4), encoded by AYS29_RS02490.
- 4-Imidazolone-5-propanoate + H2O => N-Formimidoyl-L-glutamate + H+ in the cytoplasm. Imidazolonepropionase (EC 3.5.2.7), encoded by AYS29_RS00690 or WP_000604480.1.
Subsystem: Histidine metabolism

- L-cysteate(1-) + H+ => CO2 + Taurine in the cytoplasm. 3-Sulfoalanine Carboxy-Lyase (EC 4.1.1.15, 4.1.1.29), encoded by WP_001158533.1 or AYS29_RS03785.
- L-arginine + Taurine <=> Ornithine + Taurocyamine in the cytoplasm. L-arginine:taurine amidinotransferase, encoded by AYS29_RS00445 or WP_001155081.1.
Subsystem: Taurine and hypotaurine metabolism

- Protein serine <=> [Protein]-D-serine in the cytoplasm. [Protein]-L-serine epimerase, encoded by WP_000690370.1 or AYS29_RS04130.
- ATP + Protein histidine => ADP + H+ + Protein N-pros-phosphohistidine in the cytoplasm. ATP:protein-L-histidine N(pi)-phosphotransferase, encoded by WP_000404801.1 or AYS29_RS05900.
Subsystem: Histone phosphorylation

- cis-2-Methyl-5-isopropylhexa-2,5-dienal + H2O + NAD+ <=> cis-2-Methyl-5-isopropylhexa-2,5-dienoic acid + 2 H+ + NADH in the cytoplasm. cis-2-Methyl-5-isopropylhexa-2,5-dienal dehydrogenase, encoded by AYS29_RS06710 or WP_000860875.1.
- H2O + NAD+ + trans-2-Methyl-5-isopropylhexa-2,5-dienal <=> 2 H+ + NADH + trans-2-Methyl-5-isopropylhexa-2,5-dienoic acid in the cytoplasm. trans-2-Methyl-5-isopropylhexa-2,5-dienal dehydrogenase, encoded by AYS29_RS06710 or WP_000860875.1.
Subsystem: Limonene and pinene degradation

- 2-Methylnaphthalene + Fumarate => Naphthyl-2-methyl-succinic acid in the cytoplasm. Spore photoproduct lyase (EC 4.1.99.-), encoded by WP_000603412.1.
Subsystem: Naphthalene degradation

- (Z)-Phenylacetaldehyde oxime <=> Benzyl cyanide + H2O in the cytoplasm. (Z)-phenylacetaldehyde-oxime hydro-lyase, encoded by WP_000918012.1 or AYS29_RS06070.
Subsystem: Cyanoamino acid metabolism

- 2 Sucrose <=> 1F-beta-D-Fructosylsucrose + D-glucose in the cytoplasm. Sucrose:sucrose 1F-beta-D-fructosyltransferase, encoded by WP_000559397.1.
Subsystem: Starch and sucrose metabolism

- S-Adenosyl-L-methionine + Phospholipid olefinic fatty acid <=> S-Adenosyl-L-homocysteine + H+ + Phospholipid methylene fatty acid in the cytoplasm. S-Adenosyl-L-methionine:unsaturated-phospholipid methyltransferase, encoded by AYS29_RS00385.
Subsystem: Isoquinoline alkaloid biosynthesis

- H2O + Peptide-L-methionine + Oxidized thioredoxin <=> Peptide-L-methionine (R)-S-oxide + Reduced thioredoxin in the cytoplasm. Peptide-methionine thioredoxin-disulfide S-oxidoreductase, encoded by AYS29_RS02140 or WP_000699030.1.
Subsystem: Others

- Isocitrate + NADP+ <=> oxalatosuccinate(3-) + H+ + NADPH in the cytoplasm. Isocitrate:NADP+ Oxidoreductase (Decarboxylating) Ec:1.1.1.42, encoded by AYS29_RS01200.
- oxalatosuccinate(3-) + H+ => 2-Oxoglutarate + CO2 in the cytoplasm. Oxalosuccinate:NADP+ Oxidoreductase (Decarboxylating) Ec:1.1.1.42, encoded by AYS29_RS01200.
Subsystem: Unassigned

- N-[(R)-pantothenoyl]-L-cysteinate + ATP <=> N-((R)-4-Phosphopantothenoyl)-L-cysteine + ADP + H+ in the cytoplasm. ATP:Pantothenate 4-Phosphotransferase (EC 2.7.1.33), encoded by WP_033590622.1.
Subsystem: CoA catabolism

- NAD+ + 5beta-cholestane-3alpha,7alpha,26-triol <=> H+ + NADH + 3alpha,7alpha-dihydroxy-5beta-cholestan-26-al in the cytoplasm. Alcohol Dehydrogenase Bile Acid Biosynthesis, encoded by AYS29_RS00700 or AYS29_RS03395.
Subsystem: Bile acid synthesis